One subsystem of Leptolyngbya_sp.O-77 (paromita98/RECONSTRUCTION-OF-GENOME-SCALE-METABOLIC-MODEL), a genome-scale metabolic model of an organism or community that the file does not name: 5 reactions and 5 genes.

- H2O + 2 ATP + L-Glutamine + H2CO3 → Phosphate + 2 H+ + 2 ADP + L-Glutamate + Carbamoylphosphate in the cytosol. hydrogen-carbonate:L-glutamine amido-ligase (ADP-forming, carbamate-phosphorylating) (EC 6.3.5.5, 2.7.2.9), encoded by NZ_AP017367_1_1742172_1741045 and NZ_AP017367_1_739502_742768.
- 2-Oxoglutarate + N2-Succinyl-L-ornithine ⇌ L-Glutamate + N-Succinyl-L-glutamate 5-semialdehyde in the cytosol. N2-succinyl-L-ornithine:2-oxoglutarate 5-aminotransferase (EC 2.6.1.81), encoded by NZ_AP017367_1_4855117_4853894.
- ATP + L-Aspartate + Citrulline → PPi + 2 H+ + AMP + L-Argininosuccinate in the cytosol. L-Citrulline:L-aspartate ligase (AMP-forming) (EC 6.3.4.5), encoded by NZ_AP017367_1_1398239_1399429.
- L-Argininosuccinate ⇌ Fumarate + L-Arginine in the cytosol. 2-(Nomega-L-arginino)succinate arginine-lyase (fumarate-forming) (EC 4.3.2.1), encoded by NZ_AP017367_1_292109_293479.
- NH3 + 2 ATP + H2CO3 → Phosphate + 2 H+ + 2 ADP + Carbamoylphosphate in the cytosol. rxn07456 (EC 6.3.5.5, 2.7.2.9), encoded by NZ_AP017367_1_1742172_1741045 and NZ_AP017367_1_739502_742768.

Subsystem: ARGSYN-SUCC-PWY